modelKMX_Hemoglobin (edkerk/pcSecYeastSpecies): Reactions with no subsystem (part 22 of 106)
Organism: an organism or community that the file does not name
17128 reactions and 738 genes.

4476. r_KLMA_20587_subunit_degradation
   351 ATP + 351 H2O + KLMA 20587 subunit -> 351 H+ + 351 ADP + 351 phosphate + 27 L-glycine + 18 L-serine + 8 L-glutamate + 6 L-glutamine + 9 L-aspartate + 18 L-alanine + 16 L-asparagine + 6 L-arginine + 22 L-threonine + 7 L-cysteine + 4 L-tryptophan + 9 L-methionine + 30 L-leucine + 15 L-valine + 12 L-isoleucine + 7 L-lysine + 13 L-proline + 7 L-histidine + 26 L-phenylalanine + 11 L-tyrosine  (cytoplasm)

4477. KLMA_20587_cycle_accumulation
   KLMA_20587_misf -> KLMA_20587_misf2  (endoplasmic reticulum)

4478. KLMA_20587 Mature
   KLMA_20587[Golgi] -> KLMA 20587 mature[Golgi]  (Golgi)

4479. KLMA_20592_ERAD2B
   KLMA_20592_misf -> KLMA_20592_misf_G1  (endoplasmic reticulum)

4480. KLMA_20592_ER no real function3
   KLMA_20592_misf_G1 -> KLMA_20592_misf_G2  (endoplasmic reticulum)

4481. KLMA_20592_ER no real function4
   KLMA_20592_misf_G2 -> KLMA_20592_misf_G3  (endoplasmic reticulum)

4482. KLMA 20592 GPImisfoldII
   KLMA_20592_misf_G3 -> KLMA_20592_misf_G4  (endoplasmic reticulum)

4483. KLMA_20592_Survaliancecplx formation of misfoled protein_Yos9p_Hrd3p_Hrd1p_Usa1p_Der1p
   KLMA_20592_misf_G4 -> KLMA_20592_misf_G5  (endoplasmic reticulum)

4484. KLMA 20592 ERAD sec Dsk2p Rad23p Uba1p complex
   KLMA 20592 misf G6 -> KLMA 20592 misfolding  (cytoplasm)

4485. KLMA_20592_degradation_misfolding_c
   KLMA 20592 misfolding -> KLMA 20592 subunit  (cytoplasm)

4486. r_KLMA_20592_subunit_degradation
   455 ATP + 455 H2O + KLMA 20592 subunit -> 455 H+ + 455 ADP + 455 phosphate + 22 L-glycine + 27 L-serine + 18 L-glutamate + 10 L-glutamine + 6 L-aspartate + 30 L-alanine + 18 L-asparagine + 7 L-arginine + 30 L-threonine + L-cysteine + 7 L-tryptophan + 13 L-methionine + 39 L-leucine + 24 L-valine + 25 L-isoleucine + 34 L-lysine + 10 L-proline + 5 L-histidine + 10 L-phenylalanine + 15 L-tyrosine  (cytoplasm)

4487. KLMA_20592_cycle_accumulation
   KLMA_20592_misf -> KLMA_20592_misf2  (endoplasmic reticulum)

4488. KLMA_20592 Mature
   KLMA_20592[Golgi] -> KLMA 20592 mature[Golgi]  (Golgi)

4489. KLMA 20600 M9 ERAD2B
   KLMA_20600_M9_misf -> KLMA_20600_M9_misf_G1  (endoplasmic reticulum)

4490. KLMA 20600 M9 GPImisfoldII
   KLMA_20600_M9_misf_G3 -> KLMA_20600_M9_misf_G4  (endoplasmic reticulum)

4491. KLMA 20600 M9 sec Cue1p Ubc6p Ubc7p Hrd1p Hrd3p Der1p complex
   KLMA_20600_M9_misf_G4 -> KLMA_20600_M9_misf_G5  (endoplasmic reticulum)

4492. KLMA 20600 M9 ERADM2 sec Cue1p Ubc6p Ubc7p Doa10p complex
   KLMA_20600_M9_misf_G4 -> KLMA_20600_M9_misf_G5  (endoplasmic reticulum)

4493. KLMA_20600_degradation_misfolding_c
   KLMA 20600 misfolding -> KLMA 20600 subunit  (cytoplasm)

4494. r_KLMA_20600_subunit_degradation
   678 ATP + 678 H2O + KLMA 20600 subunit -> 678 H+ + 678 ADP + 678 phosphate + 28 L-glycine + 34 L-serine + 33 L-glutamate + 13 L-glutamine + 27 L-aspartate + 26 L-alanine + 26 L-asparagine + 31 L-arginine + 32 L-threonine + 11 L-cysteine + 13 L-tryptophan + 17 L-methionine + 46 L-leucine + 34 L-valine + 43 L-isoleucine + 31 L-lysine + 26 L-proline + 13 L-histidine + 22 L-phenylalanine + 17 L-tyrosine  (cytoplasm)

4495. KLMA 20600 M9 cycle accumulation
   KLMA_20600_M9_misf -> KLMA_20600_M9_misf2  (endoplasmic reticulum)

4496. KLMA 20600 M8 GLNG Golgi N linked glycosylation I sec Och1p complex
   2 GDP-alpha-D-mannose[Golgi] + KLMA 20600 M8[Golgi] -> 2 GDP[Golgi] + KLMA 20600 M8 GNG G1[Golgi]  (Golgi)

4497. KLMA 20600 M8 GLNG Golgi N linked glycosylation II sec MPOLI complex
   2 GDP-alpha-D-mannose[Golgi] + KLMA 20600 M8 GNG G1[Golgi] -> 2 GDP[Golgi] + KLMA 20600 M8 GNG G2[Golgi]  (Golgi)

4498. KLMA 20600 M8 GLNG Golgi N linked glycosylation III sec MPoLII complex
   15.6 GDP-alpha-D-mannose[Golgi] + KLMA 20600 M8 GNG G2[Golgi] -> 15.6 GDP[Golgi] + KLMA 20600 M8 GNG G3[Golgi]  (Golgi)

4499. KLMA 20600 M8 GLNG Golgi N linked glycosylation II sec Mnn1p Mnn2p Mnn5p complex
   2 GDP-alpha-D-mannose[Golgi] + KLMA 20600 M8 GNG G3[Golgi] -> 2 GDP[Golgi] + KLMA 20600 M8 GNG G4[Golgi]  (Golgi)

4500. KLMA_20600_M8_GNG_G4 Mature
   KLMA 20600 M8 GNG G4[Golgi] -> KLMA 20600 M8 GNG G4 mature[Golgi]  (Golgi)

4501. KLMA_20600_M8_GNG_G4_mature_GLER3_final demand
   KLMA_20600_mature -> KLMA_20600_folding  (endoplasmic reticulum)

4502. KLMA_20608 folding into mm
   KLMA_20608_peptide -> KLMA_20608_folding  (mitochondrial membrane)

4503. KLMA_20608 Misfolding
   KLMA_20608_folding -> KLMA_20608_misfolding  (mitochondrial membrane)

4504. KLMA_20608 Misfolding
   KLMA_20608_misfolding -> KLMA_20608_subunit  (mitochondrial membrane)

4505. KLMA 20612 OG M1 M9 ERAD2B
   KLMA_20612_OG_M1_M9_misf -> KLMA_20612_OG_M1_M9_misf_G1  (endoplasmic reticulum)

4506. KLMA 20612 OG M1 M9 GPImisfoldII
   KLMA_20612_OG_M1_M9_misf_G3 -> KLMA_20612_OG_M1_M9_misf_G4  (endoplasmic reticulum)

4507. KLMA_20612_OG_M1_M9_Survaliancecplx formation of misfoled protein_Yos9p_Hrd3p_Hrd1p_Usa1p_Der1p
   KLMA_20612_OG_M1_M9_misf_G4 -> KLMA_20612_OG_M1_M9_misf_G5  (endoplasmic reticulum)

4508. KLMA_20612_degradation_misfolding_c
   KLMA 20612 misfolding -> KLMA 20612 subunit  (cytoplasm)

4509. r_KLMA_20612_subunit_degradation
   596 ATP + 596 H2O + KLMA 20612 subunit -> 596 H+ + 596 ADP + 596 phosphate + 31 L-glycine + 38 L-serine + 30 L-glutamate + 8 L-glutamine + 33 L-aspartate + 25 L-alanine + 29 L-asparagine + 16 L-arginine + 22 L-threonine + 5 L-cysteine + 9 L-tryptophan + 17 L-methionine + 24 L-leucine + 24 L-valine + 24 L-isoleucine + 38 L-lysine + 24 L-proline + 12 L-histidine + 26 L-phenylalanine + 25 L-tyrosine  (cytoplasm)

4510. KLMA 20612 OG M1 M9 cycle accumulation
   KLMA_20612_OG_M1_M9_misf -> KLMA_20612_OG_M1_M9_misf2  (endoplasmic reticulum)

4511. KLMA 20612 OG M1 M8 GLNG Golgi N linked glycosylation I sec Och1p complex
   2 GDP-alpha-D-mannose[Golgi] + KLMA 20612 OG M1 M8[Golgi] -> 2 GDP[Golgi] + KLMA 20612 OG M1 M8 GNG G1[Golgi]  (Golgi)

4512. KLMA 20612 OG M1 M8 GLNG Golgi N linked glycosylation II sec MPOLI complex
   2 GDP-alpha-D-mannose[Golgi] + KLMA 20612 OG M1 M8 GNG G1[Golgi] -> 2 GDP[Golgi] + KLMA 20612 OG M1 M8 GNG G2[Golgi]  (Golgi)

4513. KLMA 20612 OG M1 M8 GLNG Golgi N linked glycosylation III sec MPoLII complex
   15.6 GDP-alpha-D-mannose[Golgi] + KLMA 20612 OG M1 M8 GNG G2[Golgi] -> 15.6 GDP[Golgi] + KLMA 20612 OG M1 M8 GNG G3[Golgi]  (Golgi)

4514. KLMA 20612 OG M1 M8 GLNG Golgi N linked glycosylation II sec Mnn1p Mnn2p Mnn5p complex
   2 GDP-alpha-D-mannose[Golgi] + KLMA 20612 OG M1 M8 GNG G3[Golgi] -> 2 GDP[Golgi] + KLMA 20612 OG M1 M8 GNG G4[Golgi]  (Golgi)

4515. KLMA 20612 OG M1 M8 GNG G4 GLOG Golgi O linked manosylation I sec Kre2p ktr1p ktr3p complex
   3 GDP-alpha-D-mannose[Golgi] + KLMA 20612 OG M1 M8 GNG G4[Golgi] -> 3 GDP[Golgi] + KLMA 20612 OG M1 M8 GNG G4 GOG G1[Golgi]  (Golgi)

4516. KLMA 20612 OG M1 M8 GNG G4 GLOG Golgi O linked manosylation II sec Mnn1p complex
   2 GDP-alpha-D-mannose[Golgi] + KLMA 20612 OG M1 M8 GNG G4 GOG G1[Golgi] -> 2 GDP[Golgi] + KLMA 20612 OG M1 M8 GNG G4 GOG G2[Golgi]  (Golgi)

4517. KLMA_20612_OG_M1_M8_GNG_G4_GOG_G2 Mature
   KLMA 20612 OG M1 M8 GNG G4 GOG G2[Golgi] -> KLMA 20612 OG M1 M8 GNG G4 GOG G2 mature[Golgi]  (Golgi)

4518. KLMA 20626 OG M1 ERAD2B
   KLMA_20626_OG_M1_misf -> KLMA_20626_OG_M1_misf_G1  (endoplasmic reticulum)

4519. KLMA_20626_OG_M1_ER no real function3
   KLMA_20626_OG_M1_misf_G1 -> KLMA_20626_OG_M1_misf_G2  (endoplasmic reticulum)

4520. KLMA_20626_OG_M1_ER no real function4
   KLMA_20626_OG_M1_misf_G2 -> KLMA_20626_OG_M1_misf_G3  (endoplasmic reticulum)

4521. KLMA 20626 OG M1 GPImisfoldII
   KLMA_20626_OG_M1_misf_G3 -> KLMA_20626_OG_M1_misf_G4  (endoplasmic reticulum)

4522. KLMA_20626_OG_M1_Survaliancecplx formation of misfoled protein_Yos9p_Hrd3p_Hrd1p_Usa1p_Der1p
   KLMA_20626_OG_M1_misf_G4 -> KLMA_20626_OG_M1_misf_G5  (endoplasmic reticulum)

4523. KLMA_20626_degradation_misfolding_c
   KLMA 20626 misfolding -> KLMA 20626 subunit  (cytoplasm)

4524. r_KLMA_20626_subunit_degradation
   165 ATP + 165 H2O + KLMA 20626 subunit -> 165 H+ + 165 ADP + 165 phosphate + 6 L-glycine + 8 L-serine + 8 L-glutamate + 7 L-glutamine + 7 L-aspartate + 9 L-alanine + 5 L-asparagine + 11 L-arginine + 3 L-threonine + L-tryptophan + 7 L-methionine + 16 L-leucine + L-valine + 11 L-isoleucine + 9 L-lysine + 7 L-proline + 4 L-histidine + 2 L-phenylalanine + 6 L-tyrosine  (cytoplasm)

4525. KLMA 20626 OG M1 cycle accumulation
   KLMA_20626_OG_M1_misf -> KLMA_20626_OG_M1_misf2  (endoplasmic reticulum)

4526. KLMA 20626 OG M1 GLOG Golgi O linked manosylation I sec Kre2p ktr1p ktr3p complex
   3 GDP-alpha-D-mannose[Golgi] + KLMA 20626 OG M1[Golgi] -> 3 GDP[Golgi] + KLMA 20626 OG M1 GOG G1[Golgi]  (Golgi)

4527. KLMA 20626 OG M1 GLOG Golgi O linked manosylation II sec Mnn1p complex
   2 GDP-alpha-D-mannose[Golgi] + KLMA 20626 OG M1 GOG G1[Golgi] -> 2 GDP[Golgi] + KLMA 20626 OG M1 GOG G2[Golgi]  (Golgi)

4528. KLMA_20626_OG_M1_GOG_G2 Mature
   KLMA 20626 OG M1 GOG G2[Golgi] -> KLMA 20626 OG M1 GOG G2 mature[Golgi]  (Golgi)

4529. KLMA_20638_ERAD2B
   KLMA_20638_misf -> KLMA_20638_misf_G1  (endoplasmic reticulum)

4530. KLMA_20638_ER no real function3
   KLMA_20638_misf_G1 -> KLMA_20638_misf_G2  (endoplasmic reticulum)

4531. KLMA_20638_ER no real function4
   KLMA_20638_misf_G2 -> KLMA_20638_misf_G3  (endoplasmic reticulum)

4532. KLMA 20638 GPImisfoldII
   KLMA_20638_misf_G3 -> KLMA_20638_misf_G4  (endoplasmic reticulum)

4533. KLMA_20638_Survaliancecplx formation of misfoled protein_Yos9p_Hrd3p_Hrd1p_Usa1p_Der1p
   KLMA_20638_misf_G4 -> KLMA_20638_misf_G5  (endoplasmic reticulum)

4534. KLMA 20638 ERAD sec Dsk2p Rad23p Uba1p complex
   KLMA 20638 misf G6 -> KLMA 20638 misfolding  (cytoplasm)

4535. KLMA_20638_degradation_misfolding_c
   KLMA 20638 misfolding -> KLMA 20638 subunit  (cytoplasm)

4536. r_KLMA_20638_subunit_degradation
   742 ATP + 742 H2O + KLMA 20638 subunit -> 742 H+ + 742 ADP + 742 phosphate + 49 L-glycine + 48 L-serine + 30 L-glutamate + 10 L-glutamine + 15 L-aspartate + 46 L-alanine + 22 L-asparagine + 27 L-arginine + 34 L-threonine + 9 L-cysteine + 10 L-tryptophan + 17 L-methionine + 75 L-leucine + 39 L-valine + 36 L-isoleucine + 21 L-lysine + 20 L-proline + 9 L-histidine + 37 L-phenylalanine + 18 L-tyrosine  (cytoplasm)

4537. KLMA_20638_cycle_accumulation
   KLMA_20638_misf -> KLMA_20638_misf2  (endoplasmic reticulum)

4538. KLMA_20638 Mature
   KLMA_20638[Golgi] -> KLMA 20638 mature[Golgi]  (Golgi)

4539. KLMA 20644 M9 ERAD2B
   KLMA_20644_M9_misf -> KLMA_20644_M9_misf_G1  (endoplasmic reticulum)

4540. KLMA 20644 M9 GPImisfoldII
   KLMA_20644_M9_misf_G3 -> KLMA_20644_M9_misf_G4  (endoplasmic reticulum)

4541. KLMA_20644_M9_Survaliancecplx formation of misfoled protein_Yos9p_Hrd3p_Hrd1p_Usa1p_Der1p
   KLMA_20644_M9_misf_G4 -> KLMA_20644_M9_misf_G5  (endoplasmic reticulum)

4542. KLMA_20644_degradation_misfolding_c
   KLMA 20644 misfolding -> KLMA 20644 subunit  (cytoplasm)

4543. r_KLMA_20644_subunit_degradation
   2009 ATP + 2009 H2O + KLMA 20644 subunit -> 2009 H+ + 2009 ADP + 2009 phosphate + 73 L-glycine + 122 L-serine + 103 L-glutamate + 55 L-glutamine + 94 L-aspartate + 94 L-alanine + 93 L-asparagine + 74 L-arginine + 97 L-threonine + 20 L-cysteine + 20 L-tryptophan + 50 L-methionine + 154 L-leucine + 87 L-valine + 113 L-isoleucine + 105 L-lysine + 49 L-proline + 26 L-histidine + 61 L-phenylalanine + 57 L-tyrosine  (cytoplasm)

4544. KLMA 20644 M9 cycle accumulation
   KLMA_20644_M9_misf -> KLMA_20644_M9_misf2  (endoplasmic reticulum)

4545. KLMA 20644 M8 GLNG Golgi N linked glycosylation I sec Och1p complex
   8 GDP-alpha-D-mannose[Golgi] + KLMA 20644 M8[Golgi] -> 8 GDP[Golgi] + KLMA 20644 M8 GNG G1[Golgi]  (Golgi)

4546. KLMA 20644 M8 GLNG Golgi N linked glycosylation II sec MPOLI complex
   8 GDP-alpha-D-mannose[Golgi] + KLMA 20644 M8 GNG G1[Golgi] -> 8 GDP[Golgi] + KLMA 20644 M8 GNG G2[Golgi]  (Golgi)

4547. KLMA 20644 M8 GLNG Golgi N linked glycosylation III sec MPoLII complex
   62.4 GDP-alpha-D-mannose[Golgi] + KLMA 20644 M8 GNG G2[Golgi] -> 62.4 GDP[Golgi] + KLMA 20644 M8 GNG G3[Golgi]  (Golgi)

4548. KLMA 20644 M8 GLNG Golgi N linked glycosylation II sec Mnn1p Mnn2p Mnn5p complex
   8 GDP-alpha-D-mannose[Golgi] + KLMA 20644 M8 GNG G3[Golgi] -> 8 GDP[Golgi] + KLMA 20644 M8 GNG G4[Golgi]  (Golgi)

4549. KLMA_20644_M8_GNG_G4 Mature
   KLMA 20644 M8 GNG G4[Golgi] -> KLMA 20644 M8 GNG G4 mature[Golgi]  (Golgi)

4550. KLMA 20657 OG M1 M9 ERAD2B
   KLMA_20657_OG_M1_M9_misf -> KLMA_20657_OG_M1_M9_misf_G1  (endoplasmic reticulum)

4551. KLMA 20657 OG M1 M9 GPImisfoldII
   KLMA_20657_OG_M1_M9_misf_G3 -> KLMA_20657_OG_M1_M9_misf_G4  (endoplasmic reticulum)

4552. KLMA 20657 OG M1 M9 sec Cue1p Ubc6p Ubc7p Hrd1p Hrd3p Der1p complex
   KLMA_20657_OG_M1_M9_misf_G4 -> KLMA_20657_OG_M1_M9_misf_G5  (endoplasmic reticulum)

4553. KLMA 20657 OG M1 M9 ERADM2 sec Cue1p Ubc6p Ubc7p Doa10p complex
   KLMA_20657_OG_M1_M9_misf_G4 -> KLMA_20657_OG_M1_M9_misf_G5  (endoplasmic reticulum)

4554. KLMA_20657_degradation_misfolding_c
   KLMA 20657 misfolding -> KLMA 20657 subunit  (cytoplasm)

4555. r_KLMA_20657_subunit_degradation
   1055 ATP + 1055 H2O + KLMA 20657 subunit -> 1055 H+ + 1055 ADP + 1055 phosphate + 53 L-glycine + 62 L-serine + 45 L-glutamate + 20 L-glutamine + 42 L-aspartate + 67 L-alanine + 25 L-asparagine + 26 L-arginine + 40 L-threonine + 5 L-cysteine + 17 L-tryptophan + 11 L-methionine + 88 L-leucine + 50 L-valine + 55 L-isoleucine + 52 L-lysine + 37 L-proline + 29 L-histidine + 51 L-phenylalanine + 38 L-tyrosine  (cytoplasm)

4556. KLMA 20657 OG M1 M9 cycle accumulation
   KLMA_20657_OG_M1_M9_misf -> KLMA_20657_OG_M1_M9_misf2  (endoplasmic reticulum)

4557. KLMA 20657 OG M1 M8 GLNG Golgi N linked glycosylation I sec Och1p complex
   GDP-alpha-D-mannose[Golgi] + KLMA 20657 OG M1 M8[Golgi] -> GDP[Golgi] + KLMA 20657 OG M1 M8 GNG G1[Golgi]  (Golgi)

4558. KLMA 20657 OG M1 M8 GLNG Golgi N linked glycosylation II sec MPOLI complex
   GDP-alpha-D-mannose[Golgi] + KLMA 20657 OG M1 M8 GNG G1[Golgi] -> GDP[Golgi] + KLMA 20657 OG M1 M8 GNG G2[Golgi]  (Golgi)

4559. KLMA 20657 OG M1 M8 GLNG Golgi N linked glycosylation III sec MPoLII complex
   7.8 GDP-alpha-D-mannose[Golgi] + KLMA 20657 OG M1 M8 GNG G2[Golgi] -> 7.8 GDP[Golgi] + KLMA 20657 OG M1 M8 GNG G3[Golgi]  (Golgi)

4560. KLMA 20657 OG M1 M8 GLNG Golgi N linked glycosylation II sec Mnn1p Mnn2p Mnn5p complex
   GDP-alpha-D-mannose[Golgi] + KLMA 20657 OG M1 M8 GNG G3[Golgi] -> GDP[Golgi] + KLMA 20657 OG M1 M8 GNG G4[Golgi]  (Golgi)

4561. KLMA 20657 OG M1 M8 GNG G4 GLOG Golgi O linked manosylation I sec Kre2p ktr1p ktr3p complex
   3 GDP-alpha-D-mannose[Golgi] + KLMA 20657 OG M1 M8 GNG G4[Golgi] -> 3 GDP[Golgi] + KLMA 20657 OG M1 M8 GNG G4 GOG G1[Golgi]  (Golgi)

4562. KLMA 20657 OG M1 M8 GNG G4 GLOG Golgi O linked manosylation II sec Mnn1p complex
   2 GDP-alpha-D-mannose[Golgi] + KLMA 20657 OG M1 M8 GNG G4 GOG G1[Golgi] -> 2 GDP[Golgi] + KLMA 20657 OG M1 M8 GNG G4 GOG G2[Golgi]  (Golgi)

4563. KLMA_20657_OG_M1_M8_GNG_G4_GOG_G2 Mature
   KLMA 20657 OG M1 M8 GNG G4 GOG G2[Golgi] -> KLMA 20657 OG M1 M8 GNG G4 GOG G2 mature[Golgi]  (Golgi)

4564. KLMA_20673 folding into n
   KLMA 20673 peptide -> KLMA 20673 folding  (nucleus)

4565. KLMA_20673 Misfolding
   KLMA 20673 folding -> KLMA 20673 misfolding  (nucleus)

4566. KLMA_20673 Misfolding
   KLMA 20673 misfolding -> KLMA 20673 subunit  (nucleus)

4567. KLMA_20681 folding into vm
   KLMA_20681_peptide -> KLMA_20681_folding  (vacuolar membrane)

4568. KLMA_20681 Misfolding
   KLMA_20681_folding -> KLMA_20681_misfolding  (vacuolar membrane)

4569. KLMA_20681 Misfolding
   KLMA_20681_misfolding -> KLMA_20681_subunit  (vacuolar membrane)

4570. KLMA 20687 OG M1 M9 ERAD2B
   KLMA_20687_OG_M1_M9_misf -> KLMA_20687_OG_M1_M9_misf_G1  (endoplasmic reticulum)

4571. KLMA 20687 OG M1 M9 GPImisfoldII
   KLMA_20687_OG_M1_M9_misf_G3 -> KLMA_20687_OG_M1_M9_misf_G4  (endoplasmic reticulum)

4572. KLMA 20687 OG M1 M9 sec Cue1p Ubc6p Ubc7p Hrd1p Hrd3p Der1p complex
   KLMA_20687_OG_M1_M9_misf_G4 -> KLMA_20687_OG_M1_M9_misf_G5  (endoplasmic reticulum)

4573. KLMA 20687 OG M1 M9 ERADM2 sec Cue1p Ubc6p Ubc7p Doa10p complex
   KLMA_20687_OG_M1_M9_misf_G4 -> KLMA_20687_OG_M1_M9_misf_G5  (endoplasmic reticulum)

4574. KLMA_20687_degradation_misfolding_c
   KLMA 20687 misfolding -> KLMA 20687 subunit  (cytoplasm)

4575. r_KLMA_20687_subunit_degradation
   495 ATP + 495 H2O + KLMA 20687 subunit -> 495 H+ + 495 ADP + 495 phosphate + 16 L-glycine + 21 L-serine + 11 L-glutamate + 10 L-glutamine + 12 L-aspartate + 24 L-alanine + 19 L-asparagine + 12 L-arginine + 21 L-threonine + 7 L-cysteine + 8 L-tryptophan + 7 L-methionine + 59 L-leucine + 19 L-valine + 34 L-isoleucine + 19 L-lysine + 14 L-proline + 8 L-histidine + 37 L-phenylalanine + 24 L-tyrosine  (cytoplasm)

4576. KLMA 20687 OG M1 M9 cycle accumulation
   KLMA_20687_OG_M1_M9_misf -> KLMA_20687_OG_M1_M9_misf2  (endoplasmic reticulum)

4577. KLMA 20687 OG M1 M8 GLNG Golgi N linked glycosylation I sec Och1p complex
   2 GDP-alpha-D-mannose[Golgi] + KLMA 20687 OG M1 M8[Golgi] -> 2 GDP[Golgi] + KLMA 20687 OG M1 M8 GNG G1[Golgi]  (Golgi)

4578. KLMA 20687 OG M1 M8 GLNG Golgi N linked glycosylation II sec MPOLI complex
   2 GDP-alpha-D-mannose[Golgi] + KLMA 20687 OG M1 M8 GNG G1[Golgi] -> 2 GDP[Golgi] + KLMA 20687 OG M1 M8 GNG G2[Golgi]  (Golgi)

4579. KLMA 20687 OG M1 M8 GLNG Golgi N linked glycosylation III sec MPoLII complex
   15.6 GDP-alpha-D-mannose[Golgi] + KLMA 20687 OG M1 M8 GNG G2[Golgi] -> 15.6 GDP[Golgi] + KLMA 20687 OG M1 M8 GNG G3[Golgi]  (Golgi)

4580. KLMA 20687 OG M1 M8 GLNG Golgi N linked glycosylation II sec Mnn1p Mnn2p Mnn5p complex
   2 GDP-alpha-D-mannose[Golgi] + KLMA 20687 OG M1 M8 GNG G3[Golgi] -> 2 GDP[Golgi] + KLMA 20687 OG M1 M8 GNG G4[Golgi]  (Golgi)

4581. KLMA 20687 OG M1 M8 GNG G4 GLOG Golgi O linked manosylation I sec Kre2p ktr1p ktr3p complex
   3 GDP-alpha-D-mannose[Golgi] + KLMA 20687 OG M1 M8 GNG G4[Golgi] -> 3 GDP[Golgi] + KLMA 20687 OG M1 M8 GNG G4 GOG G1[Golgi]  (Golgi)

4582. KLMA 20687 OG M1 M8 GNG G4 GLOG Golgi O linked manosylation II sec Mnn1p complex
   2 GDP-alpha-D-mannose[Golgi] + KLMA 20687 OG M1 M8 GNG G4 GOG G1[Golgi] -> 2 GDP[Golgi] + KLMA 20687 OG M1 M8 GNG G4 GOG G2[Golgi]  (Golgi)

4583. KLMA_20687_OG_M1_M8_GNG_G4_GOG_G2 Mature
   KLMA 20687 OG M1 M8 GNG G4 GOG G2[Golgi] -> KLMA 20687 OG M1 M8 GNG G4 GOG G2 mature[Golgi]  (Golgi)

4584. KLMA 20690 GPI G6 OG M1 M9 ERAD2B
   KLMA_20690_GPI_G6_OG_M1_M9_misf -> KLMA_20690_GPI_G6_OG_M1_M9_misf_G1  (endoplasmic reticulum)

4585. KLMA_20690_GPI_G6_OG_M1_M9_Survaliancecplx formation of misfoled protein_Yos9p_Hrd3p_Hrd1p_Usa1p_Der1p
   KLMA_20690_GPI_G6_OG_M1_M9_misf_G4 -> KLMA_20690_GPI_G6_OG_M1_M9_misf_G5  (endoplasmic reticulum)

4586. KLMA_20690_degradation_misfolding_c
   KLMA 20690 misfolding -> KLMA 20690 subunit  (cytoplasm)

4587. r_KLMA_20690_subunit_degradation
   769 ATP + 769 H2O + KLMA 20690 subunit -> 769 H+ + 769 ADP + 769 phosphate + 43 L-glycine + 59 L-serine + 16 L-glutamate + 16 L-glutamine + 29 L-aspartate + 48 L-alanine + 39 L-asparagine + 14 L-arginine + 35 L-threonine + 8 L-cysteine + 5 L-tryptophan + 8 L-methionine + 77 L-leucine + 55 L-valine + 37 L-isoleucine + 19 L-lysine + 30 L-proline + 10 L-histidine + 26 L-phenylalanine + 19 L-tyrosine  (cytoplasm)

4588. KLMA 20690 GPI G6 OG M1 M9 cycle accumulation
   KLMA_20690_GPI_G6_OG_M1_M9_misf -> KLMA_20690_GPI_G6_OG_M1_M9_misf2  (endoplasmic reticulum)

4589. KLMA 20690 GPI G6 OG M1 M8 GLNG Golgi N linked glycosylation I sec Och1p complex
   7 GDP-alpha-D-mannose[Golgi] + KLMA 20690 GPI G6 OG M1 M8[Golgi] -> 7 GDP[Golgi] + KLMA 20690 GPI G6 OG M1 M8 GNG G1[Golgi]  (Golgi)

4590. KLMA 20690 GPI G6 OG M1 M8 GLNG Golgi N linked glycosylation II sec MPOLI complex
   7 GDP-alpha-D-mannose[Golgi] + KLMA 20690 GPI G6 OG M1 M8 GNG G1[Golgi] -> 7 GDP[Golgi] + KLMA 20690 GPI G6 OG M1 M8 GNG G2[Golgi]  (Golgi)

4591. KLMA 20690 GPI G6 OG M1 M8 GLNG Golgi N linked glycosylation III sec MPoLII complex
   54.6 GDP-alpha-D-mannose[Golgi] + KLMA 20690 GPI G6 OG M1 M8 GNG G2[Golgi] -> 54.6 GDP[Golgi] + KLMA 20690 GPI G6 OG M1 M8 GNG G3[Golgi]  (Golgi)

4592. KLMA 20690 GPI G6 OG M1 M8 GLNG Golgi N linked glycosylation II sec Mnn1p Mnn2p Mnn5p complex
   7 GDP-alpha-D-mannose[Golgi] + KLMA 20690 GPI G6 OG M1 M8 GNG G3[Golgi] -> 7 GDP[Golgi] + KLMA 20690 GPI G6 OG M1 M8 GNG G4[Golgi]  (Golgi)

4593. KLMA 20690 GPI G6 OG M1 M8 GNG G4 GLOG Golgi O linked manosylation I sec Kre2p ktr1p ktr3p complex
   6 GDP-alpha-D-mannose[Golgi] + KLMA 20690 GPI G6 OG M1 M8 GNG G4[Golgi] -> 6 GDP[Golgi] + KLMA 20690 GPI G6 OG M1 M8 GNG G4 GOG G1[Golgi]  (Golgi)

4594. KLMA 20690 GPI G6 OG M1 M8 GNG G4 GLOG Golgi O linked manosylation II sec Mnn1p complex
   4 GDP-alpha-D-mannose[Golgi] + KLMA 20690 GPI G6 OG M1 M8 GNG G4 GOG G1[Golgi] -> 4 GDP[Golgi] + KLMA 20690 GPI G6 OG M1 M8 GNG G4 GOG G2[Golgi]  (Golgi)

4595. KLMA_20690_GPI_G6_OG_M1_M8_GNG_G4_GOG_G2 Mature
   KLMA 20690 GPI G6 OG M1 M8 GNG G4 GOG G2[Golgi] -> KLMA 20690 GPI G6 OG M1 M8 GNG G4 GOG G2 mature[Golgi]  (Golgi)

4596. KLMA 20691 M9 ERAD2B
   KLMA_20691_M9_misf -> KLMA_20691_M9_misf_G1  (endoplasmic reticulum)

4597. KLMA 20691 M9 GPImisfoldII
   KLMA_20691_M9_misf_G3 -> KLMA_20691_M9_misf_G4  (endoplasmic reticulum)

4598. KLMA 20691 M9 sec Cue1p Ubc6p Ubc7p Hrd1p Hrd3p Der1p complex
   KLMA_20691_M9_misf_G4 -> KLMA_20691_M9_misf_G5  (endoplasmic reticulum)

4599. KLMA 20691 M9 ERADM2 sec Cue1p Ubc6p Ubc7p Doa10p complex
   KLMA_20691_M9_misf_G4 -> KLMA_20691_M9_misf_G5  (endoplasmic reticulum)

4600. KLMA_20691_degradation_misfolding_c
   KLMA 20691 misfolding -> KLMA 20691 subunit  (cytoplasm)

4601. r_KLMA_20691_subunit_degradation
   855 ATP + 855 H2O + KLMA 20691 subunit -> 855 H+ + 855 ADP + 855 phosphate + 46 L-glycine + 33 L-serine + 63 L-glutamate + 23 L-glutamine + 50 L-aspartate + 64 L-alanine + 35 L-asparagine + 22 L-arginine + 43 L-threonine + L-cysteine + L-tryptophan + 12 L-methionine + 48 L-leucine + 55 L-valine + 43 L-isoleucine + 55 L-lysine + 17 L-proline + 8 L-histidine + 25 L-phenylalanine + 15 L-tyrosine  (cytoplasm)

4602. KLMA 20691 M9 cycle accumulation
   KLMA_20691_M9_misf -> KLMA_20691_M9_misf2  (endoplasmic reticulum)

4603. KLMA 20691 M8 GLNG Golgi N linked glycosylation I sec Och1p complex
   2 GDP-alpha-D-mannose[Golgi] + KLMA 20691 M8[Golgi] -> 2 GDP[Golgi] + KLMA 20691 M8 GNG G1[Golgi]  (Golgi)

4604. KLMA 20691 M8 GLNG Golgi N linked glycosylation II sec MPOLI complex
   2 GDP-alpha-D-mannose[Golgi] + KLMA 20691 M8 GNG G1[Golgi] -> 2 GDP[Golgi] + KLMA 20691 M8 GNG G2[Golgi]  (Golgi)

4605. KLMA 20691 M8 GLNG Golgi N linked glycosylation III sec MPoLII complex
   15.6 GDP-alpha-D-mannose[Golgi] + KLMA 20691 M8 GNG G2[Golgi] -> 15.6 GDP[Golgi] + KLMA 20691 M8 GNG G3[Golgi]  (Golgi)

4606. KLMA 20691 M8 GLNG Golgi N linked glycosylation II sec Mnn1p Mnn2p Mnn5p complex
   2 GDP-alpha-D-mannose[Golgi] + KLMA 20691 M8 GNG G3[Golgi] -> 2 GDP[Golgi] + KLMA 20691 M8 GNG G4[Golgi]  (Golgi)

4607. KLMA_20691_M8_GNG_G4 Mature
   KLMA 20691 M8 GNG G4[Golgi] -> KLMA 20691 M8 GNG G4 mature[Golgi]  (Golgi)

4608. KLMA_20691_M8_GNG_G4_mature_GLER3_final demand
   KLMA_20691_mature -> KLMA_20691_folding  (endoplasmic reticulum)

4609. sec_BIP_NEFS_complex_formation
   KLMA_20691_folding + KLMA_60191_folding + KLMA_20353_folding -> sec_BIP_NEFS_complex  (endoplasmic reticulum)

4610. sec_Kar2p_complex_formation
   KLMA_20691_folding -> sec_Kar2p_complex  (endoplasmic reticulum)

4611. sec_acc_Kar2p_complex_formation
   KLMA_20691_folding -> sec_acc_Kar2p_complex  (endoplasmic reticulum)

4612. KLMA_20722_ERAD2B
   KLMA_20722_misf -> KLMA_20722_misf_G1  (endoplasmic reticulum)

4613. KLMA_20722_ER no real function3
   KLMA_20722_misf_G1 -> KLMA_20722_misf_G2  (endoplasmic reticulum)

4614. KLMA_20722_ER no real function4
   KLMA_20722_misf_G2 -> KLMA_20722_misf_G3  (endoplasmic reticulum)

4615. KLMA 20722 GPImisfoldII
   KLMA_20722_misf_G3 -> KLMA_20722_misf_G4  (endoplasmic reticulum)

4616. KLMA 20722 sec Cue1p Ubc6p Ubc7p Hrd1p Hrd3p Der1p complex
   KLMA_20722_misf_G4 -> KLMA_20722_misf_G5  (endoplasmic reticulum)

4617. KLMA_20722_ERADM2_sec_Cue1p_Ubc6p_Ubc7p_Doa10p_complex
   KLMA_20722_misf_G4 -> KLMA_20722_misf_G5  (endoplasmic reticulum)

4618. KLMA 20722 ERAD sec Dsk2p Rad23p Uba1p complex
   KLMA 20722 misf G6 -> KLMA 20722 misfolding  (cytoplasm)

4619. KLMA_20722_degradation_misfolding_c
   KLMA 20722 misfolding -> KLMA 20722 subunit  (cytoplasm)

4620. r_KLMA_20722_subunit_degradation
   573 ATP + 573 H2O + KLMA 20722 subunit -> 573 H+ + 573 ADP + 573 phosphate + 16 L-glycine + 24 L-serine + 39 L-glutamate + 16 L-glutamine + 25 L-aspartate + 28 L-alanine + 15 L-asparagine + 15 L-arginine + 20 L-threonine + 6 L-cysteine + 3 L-tryptophan + 11 L-methionine + 54 L-leucine + 28 L-valine + 31 L-isoleucine + 39 L-lysine + 15 L-proline + 13 L-histidine + 24 L-phenylalanine + 20 L-tyrosine  (cytoplasm)

4621. KLMA_20722_cycle_accumulation
   KLMA_20722_misf -> KLMA_20722_misf2  (endoplasmic reticulum)

4622. KLMA_20722 Mature
   KLMA_20722[Golgi] -> KLMA 20722 mature[Golgi]  (Golgi)

4623. KLMA_20722_mature_GLER3_final demand
   KLMA_20722_mature -> KLMA_20722_folding  (endoplasmic reticulum)

4624. KLMA 20731 OG M1 ERAD2B
   KLMA_20731_OG_M1_misf -> KLMA_20731_OG_M1_misf_G1  (endoplasmic reticulum)

4625. KLMA_20731_OG_M1_ER no real function3
   KLMA_20731_OG_M1_misf_G1 -> KLMA_20731_OG_M1_misf_G2  (endoplasmic reticulum)

4626. KLMA_20731_OG_M1_ER no real function4
   KLMA_20731_OG_M1_misf_G2 -> KLMA_20731_OG_M1_misf_G3  (endoplasmic reticulum)

4627. KLMA 20731 OG M1 GPImisfoldII
   KLMA_20731_OG_M1_misf_G3 -> KLMA_20731_OG_M1_misf_G4  (endoplasmic reticulum)

4628. KLMA_20731_OG_M1_Survaliancecplx formation of misfoled protein_Yos9p_Hrd3p_Hrd1p_Usa1p_Der1p
   KLMA_20731_OG_M1_misf_G4 -> KLMA_20731_OG_M1_misf_G5  (endoplasmic reticulum)

4629. KLMA_20731_degradation_misfolding_c
   KLMA 20731 misfolding -> KLMA 20731 subunit  (cytoplasm)

4630. r_KLMA_20731_subunit_degradation
   227 ATP + 227 H2O + KLMA 20731 subunit -> 227 H+ + 227 ADP + 227 phosphate + 20 L-glycine + 11 L-serine + 7 L-glutamate + 6 L-glutamine + 8 L-aspartate + 20 L-alanine + 9 L-asparagine + 5 L-arginine + 9 L-threonine + 5 L-cysteine + 9 L-methionine + 12 L-leucine + 10 L-valine + 7 L-isoleucine + 11 L-lysine + 10 L-proline + L-histidine + 9 L-phenylalanine + 7 L-tyrosine  (cytoplasm)

4631. KLMA 20731 OG M1 cycle accumulation
   KLMA_20731_OG_M1_misf -> KLMA_20731_OG_M1_misf2  (endoplasmic reticulum)

4632. KLMA 20731 OG M1 GLOG Golgi O linked manosylation I sec Kre2p ktr1p ktr3p complex
   3 GDP-alpha-D-mannose[Golgi] + KLMA 20731 OG M1[Golgi] -> 3 GDP[Golgi] + KLMA 20731 OG M1 GOG G1[Golgi]  (Golgi)

4633. KLMA 20731 OG M1 GLOG Golgi O linked manosylation II sec Mnn1p complex
   2 GDP-alpha-D-mannose[Golgi] + KLMA 20731 OG M1 GOG G1[Golgi] -> 2 GDP[Golgi] + KLMA 20731 OG M1 GOG G2[Golgi]  (Golgi)

4634. KLMA_20731_OG_M1_GOG_G2 Mature
   KLMA 20731 OG M1 GOG G2[Golgi] -> KLMA 20731 OG M1 GOG G2 mature[Golgi]  (Golgi)

4635. KLMA 20751 M9 ERAD2B
   KLMA_20751_M9_misf -> KLMA_20751_M9_misf_G1  (endoplasmic reticulum)

4636. KLMA 20751 M9 GPImisfoldII
   KLMA_20751_M9_misf_G3 -> KLMA_20751_M9_misf_G4  (endoplasmic reticulum)

4637. KLMA_20751_M9_Survaliancecplx formation of misfoled protein_Yos9p_Hrd3p_Hrd1p_Usa1p_Der1p
   KLMA_20751_M9_misf_G4 -> KLMA_20751_M9_misf_G5  (endoplasmic reticulum)

4638. KLMA_20751_degradation_misfolding_c
   KLMA 20751 misfolding -> KLMA 20751 subunit  (cytoplasm)

4639. r_KLMA_20751_subunit_degradation
   672 ATP + 672 H2O + KLMA 20751 subunit -> 672 H+ + 672 ADP + 672 phosphate + 33 L-glycine + 40 L-serine + 32 L-glutamate + 22 L-glutamine + 25 L-aspartate + 17 L-alanine + 35 L-asparagine + 25 L-arginine + 29 L-threonine + 7 L-cysteine + 8 L-tryptophan + 14 L-methionine + 46 L-leucine + 38 L-valine + 21 L-isoleucine + 33 L-lysine + 29 L-proline + 18 L-histidine + 28 L-phenylalanine + 18 L-tyrosine  (cytoplasm)

4640. KLMA 20751 M9 cycle accumulation
   KLMA_20751_M9_misf -> KLMA_20751_M9_misf2  (endoplasmic reticulum)

4641. KLMA 20751 M8 GLNG Golgi N linked glycosylation I sec Och1p complex
   6 GDP-alpha-D-mannose[Golgi] + KLMA 20751 M8[Golgi] -> 6 GDP[Golgi] + KLMA 20751 M8 GNG G1[Golgi]  (Golgi)

4642. KLMA 20751 M8 GLNG Golgi N linked glycosylation II sec MPOLI complex
   6 GDP-alpha-D-mannose[Golgi] + KLMA 20751 M8 GNG G1[Golgi] -> 6 GDP[Golgi] + KLMA 20751 M8 GNG G2[Golgi]  (Golgi)

4643. KLMA 20751 M8 GLNG Golgi N linked glycosylation III sec MPoLII complex
   46.8 GDP-alpha-D-mannose[Golgi] + KLMA 20751 M8 GNG G2[Golgi] -> 46.8 GDP[Golgi] + KLMA 20751 M8 GNG G3[Golgi]  (Golgi)

4644. KLMA 20751 M8 GLNG Golgi N linked glycosylation II sec Mnn1p Mnn2p Mnn5p complex
   6 GDP-alpha-D-mannose[Golgi] + KLMA 20751 M8 GNG G3[Golgi] -> 6 GDP[Golgi] + KLMA 20751 M8 GNG G4[Golgi]  (Golgi)

4645. KLMA_20751_M8_GNG_G4 Mature
   KLMA 20751 M8 GNG G4[Golgi] -> KLMA 20751 M8 GNG G4 mature[Golgi]  (Golgi)

4646. KLMA 20766 M9 ERAD2B
   KLMA_20766_M9_misf -> KLMA_20766_M9_misf_G1  (endoplasmic reticulum)

4647. KLMA 20766 M9 GPImisfoldII
   KLMA_20766_M9_misf_G3 -> KLMA_20766_M9_misf_G4  (endoplasmic reticulum)

4648. KLMA_20766_M9_Survaliancecplx formation of misfoled protein_Yos9p_Hrd3p_Hrd1p_Usa1p_Der1p
   KLMA_20766_M9_misf_G4 -> KLMA_20766_M9_misf_G5  (endoplasmic reticulum)

4649. KLMA_20766_degradation_misfolding_c
   KLMA 20766 misfolding -> KLMA 20766 subunit  (cytoplasm)

4650. r_KLMA_20766_subunit_degradation
   613 ATP + 613 H2O + KLMA 20766 subunit -> 613 H+ + 613 ADP + 613 phosphate + 51 L-glycine + 29 L-serine + 16 L-glutamate + 7 L-glutamine + 17 L-aspartate + 49 L-alanine + 15 L-asparagine + 13 L-arginine + 32 L-threonine + 12 L-cysteine + 19 L-tryptophan + 14 L-methionine + 47 L-leucine + 32 L-valine + 34 L-isoleucine + 16 L-lysine + 22 L-proline + 11 L-histidine + 23 L-phenylalanine + 14 L-tyrosine  (cytoplasm)

4651. KLMA 20766 M9 cycle accumulation
   KLMA_20766_M9_misf -> KLMA_20766_M9_misf2  (endoplasmic reticulum)

4652. KLMA 20766 M8 GLNG Golgi N linked glycosylation I sec Och1p complex
   3 GDP-alpha-D-mannose[Golgi] + KLMA 20766 M8[Golgi] -> 3 GDP[Golgi] + KLMA 20766 M8 GNG G1[Golgi]  (Golgi)

4653. KLMA 20766 M8 GLNG Golgi N linked glycosylation II sec MPOLI complex
   3 GDP-alpha-D-mannose[Golgi] + KLMA 20766 M8 GNG G1[Golgi] -> 3 GDP[Golgi] + KLMA 20766 M8 GNG G2[Golgi]  (Golgi)

4654. KLMA 20766 M8 GLNG Golgi N linked glycosylation III sec MPoLII complex
   23.4 GDP-alpha-D-mannose[Golgi] + KLMA 20766 M8 GNG G2[Golgi] -> 23.4 GDP[Golgi] + KLMA 20766 M8 GNG G3[Golgi]  (Golgi)

4655. KLMA 20766 M8 GLNG Golgi N linked glycosylation II sec Mnn1p Mnn2p Mnn5p complex
   3 GDP-alpha-D-mannose[Golgi] + KLMA 20766 M8 GNG G3[Golgi] -> 3 GDP[Golgi] + KLMA 20766 M8 GNG G4[Golgi]  (Golgi)

4656. KLMA_20766_M8_GNG_G4 Mature
   KLMA 20766 M8 GNG G4[Golgi] -> KLMA 20766 M8 GNG G4 mature[Golgi]  (Golgi)

4657. KLMA_20774 folding into p
   KLMA 20774 peptide -> KLMA 20774 folding  (peroxisome)

4658. KLMA_20774 Misfolding
   KLMA 20774 folding -> KLMA 20774 misfolding  (peroxisome)

4659. KLMA_20774 Misfolding
   KLMA 20774 misfolding -> KLMA 20774 subunit  (peroxisome)

4660. KLMA 20779 OG M1 M9 ERAD2B
   KLMA_20779_OG_M1_M9_misf -> KLMA_20779_OG_M1_M9_misf_G1  (endoplasmic reticulum)

4661. KLMA 20779 OG M1 M9 GPImisfoldII
   KLMA_20779_OG_M1_M9_misf_G3 -> KLMA_20779_OG_M1_M9_misf_G4  (endoplasmic reticulum)

4662. KLMA_20779_OG_M1_M9_Survaliancecplx formation of misfoled protein_Yos9p_Hrd3p_Hrd1p_Usa1p_Der1p
   KLMA_20779_OG_M1_M9_misf_G4 -> KLMA_20779_OG_M1_M9_misf_G5  (endoplasmic reticulum)

4663. KLMA_20779_degradation_misfolding_c
   KLMA 20779 misfolding -> KLMA 20779 subunit  (cytoplasm)

4664. r_KLMA_20779_subunit_degradation
   266 ATP + 266 H2O + KLMA 20779 subunit -> 266 H+ + 266 ADP + 266 phosphate + 9 L-glycine + 16 L-serine + 13 L-glutamate + 11 L-glutamine + 14 L-aspartate + 9 L-alanine + 7 L-asparagine + 11 L-arginine + 14 L-threonine + 2 L-cysteine + 3 L-tryptophan + 4 L-methionine + 25 L-leucine + 10 L-valine + 9 L-isoleucine + 16 L-lysine + 14 L-proline + 4 L-histidine + 9 L-phenylalanine + 6 L-tyrosine  (cytoplasm)

4665. KLMA 20779 OG M1 M9 cycle accumulation
   KLMA_20779_OG_M1_M9_misf -> KLMA_20779_OG_M1_M9_misf2  (endoplasmic reticulum)

4666. KLMA 20779 OG M1 M8 GLNG Golgi N linked glycosylation I sec Och1p complex
   2 GDP-alpha-D-mannose[Golgi] + KLMA 20779 OG M1 M8[Golgi] -> 2 GDP[Golgi] + KLMA 20779 OG M1 M8 GNG G1[Golgi]  (Golgi)

4667. KLMA 20779 OG M1 M8 GLNG Golgi N linked glycosylation II sec MPOLI complex
   2 GDP-alpha-D-mannose[Golgi] + KLMA 20779 OG M1 M8 GNG G1[Golgi] -> 2 GDP[Golgi] + KLMA 20779 OG M1 M8 GNG G2[Golgi]  (Golgi)

4668. KLMA 20779 OG M1 M8 GLNG Golgi N linked glycosylation III sec MPoLII complex
   15.6 GDP-alpha-D-mannose[Golgi] + KLMA 20779 OG M1 M8 GNG G2[Golgi] -> 15.6 GDP[Golgi] + KLMA 20779 OG M1 M8 GNG G3[Golgi]  (Golgi)

4669. KLMA 20779 OG M1 M8 GLNG Golgi N linked glycosylation II sec Mnn1p Mnn2p Mnn5p complex
   2 GDP-alpha-D-mannose[Golgi] + KLMA 20779 OG M1 M8 GNG G3[Golgi] -> 2 GDP[Golgi] + KLMA 20779 OG M1 M8 GNG G4[Golgi]  (Golgi)

4670. KLMA 20779 OG M1 M8 GNG G4 GLOG Golgi O linked manosylation I sec Kre2p ktr1p ktr3p complex
   6 GDP-alpha-D-mannose[Golgi] + KLMA 20779 OG M1 M8 GNG G4[Golgi] -> 6 GDP[Golgi] + KLMA 20779 OG M1 M8 GNG G4 GOG G1[Golgi]  (Golgi)

4671. KLMA 20779 OG M1 M8 GNG G4 GLOG Golgi O linked manosylation II sec Mnn1p complex
   4 GDP-alpha-D-mannose[Golgi] + KLMA 20779 OG M1 M8 GNG G4 GOG G1[Golgi] -> 4 GDP[Golgi] + KLMA 20779 OG M1 M8 GNG G4 GOG G2[Golgi]  (Golgi)

4672. KLMA_20779_OG_M1_M8_GNG_G4_GOG_G2 Mature
   KLMA 20779 OG M1 M8 GNG G4 GOG G2[Golgi] -> KLMA 20779 OG M1 M8 GNG G4 GOG G2 mature[Golgi]  (Golgi)

4673. KLMA_20795_ERAD2B
   KLMA_20795_misf -> KLMA_20795_misf_G1  (endoplasmic reticulum)

4674. KLMA_20795_ER no real function3
   KLMA_20795_misf_G1 -> KLMA_20795_misf_G2  (endoplasmic reticulum)

4675. KLMA_20795_ER no real function4
   KLMA_20795_misf_G2 -> KLMA_20795_misf_G3  (endoplasmic reticulum)

4676. KLMA 20795 GPImisfoldII
   KLMA_20795_misf_G3 -> KLMA_20795_misf_G4  (endoplasmic reticulum)

4677. KLMA_20795_Survaliancecplx formation of misfoled protein_Yos9p_Hrd3p_Hrd1p_Usa1p_Der1p
   KLMA_20795_misf_G4 -> KLMA_20795_misf_G5  (endoplasmic reticulum)

4678. KLMA 20795 ERAD sec Dsk2p Rad23p Uba1p complex
   KLMA 20795 misf G6 -> KLMA 20795 misfolding  (cytoplasm)

4679. KLMA_20795_degradation_misfolding_c
   KLMA 20795 misfolding -> KLMA 20795 subunit  (cytoplasm)

4680. r_KLMA_20795_subunit_degradation
   360 ATP + 360 H2O + KLMA 20795 subunit -> 360 H+ + 360 ADP + 360 phosphate + 28 L-glycine + 19 L-serine + 11 L-glutamate + 12 L-glutamine + 9 L-aspartate + 17 L-alanine + 7 L-asparagine + 11 L-arginine + 15 L-threonine + 3 L-cysteine + 4 L-tryptophan + 9 L-methionine + 24 L-leucine + 29 L-valine + 18 L-isoleucine + 22 L-lysine + 13 L-proline + 3 L-histidine + 15 L-phenylalanine + 9 L-tyrosine  (cytoplasm)

4681. KLMA_20795_cycle_accumulation
   KLMA_20795_misf -> KLMA_20795_misf2  (endoplasmic reticulum)

4682. KLMA_20795 Mature
   KLMA_20795[Golgi] -> KLMA 20795 mature[Golgi]  (Golgi)

4683. KLMA 20798 M9 ERAD2B
   KLMA_20798_M9_misf -> KLMA_20798_M9_misf_G1  (endoplasmic reticulum)

4684. KLMA 20798 M9 GPImisfoldII
   KLMA_20798_M9_misf_G3 -> KLMA_20798_M9_misf_G4  (endoplasmic reticulum)

4685. KLMA_20798_M9_Survaliancecplx formation of misfoled protein_Yos9p_Hrd3p_Hrd1p_Usa1p_Der1p
   KLMA_20798_M9_misf_G4 -> KLMA_20798_M9_misf_G5  (endoplasmic reticulum)

4686. KLMA_20798_degradation_misfolding_c
   KLMA 20798 misfolding -> KLMA 20798 subunit  (cytoplasm)

4687. r_KLMA_20798_subunit_degradation
   286 ATP + 286 H2O + KLMA 20798 subunit -> 286 H+ + 286 ADP + 286 phosphate + 9 L-glycine + 11 L-serine + 14 L-glutamate + 6 L-glutamine + 15 L-aspartate + 23 L-alanine + 5 L-asparagine + 14 L-arginine + 13 L-threonine + 3 L-cysteine + L-tryptophan + 5 L-methionine + 11 L-leucine + 16 L-valine + 16 L-isoleucine + 15 L-lysine + 14 L-proline + 2 L-histidine + 17 L-phenylalanine + 11 L-tyrosine  (cytoplasm)

4688. KLMA 20798 M9 cycle accumulation
   KLMA_20798_M9_misf -> KLMA_20798_M9_misf2  (endoplasmic reticulum)

4689. KLMA 20798 M8 GLNG Golgi N linked glycosylation I sec Och1p complex
   GDP-alpha-D-mannose[Golgi] + KLMA 20798 M8[Golgi] -> GDP[Golgi] + KLMA 20798 M8 GNG G1[Golgi]  (Golgi)

4690. KLMA 20798 M8 GLNG Golgi N linked glycosylation II sec MPOLI complex
   GDP-alpha-D-mannose[Golgi] + KLMA 20798 M8 GNG G1[Golgi] -> GDP[Golgi] + KLMA 20798 M8 GNG G2[Golgi]  (Golgi)

4691. KLMA 20798 M8 GLNG Golgi N linked glycosylation III sec MPoLII complex
   7.8 GDP-alpha-D-mannose[Golgi] + KLMA 20798 M8 GNG G2[Golgi] -> 7.8 GDP[Golgi] + KLMA 20798 M8 GNG G3[Golgi]  (Golgi)

4692. KLMA 20798 M8 GLNG Golgi N linked glycosylation II sec Mnn1p Mnn2p Mnn5p complex
   GDP-alpha-D-mannose[Golgi] + KLMA 20798 M8 GNG G3[Golgi] -> GDP[Golgi] + KLMA 20798 M8 GNG G4[Golgi]  (Golgi)

4693. KLMA_20798_M8_GNG_G4 Mature
   KLMA 20798 M8 GNG G4[Golgi] -> KLMA 20798 M8 GNG G4 mature[Golgi]  (Golgi)

4694. KLMA_20808 folding into m
   KLMA 20808 peptide -> KLMA 20808 folding  (mitochondrion)

4695. KLMA_20808 Misfolding
   KLMA 20808 folding -> KLMA 20808 misfolding  (mitochondrion)

4696. KLMA_20808 Misfolding
   KLMA 20808 misfolding -> KLMA 20808 subunit  (mitochondrion)

4697. KLMA 20811 M9 ERAD2B
   KLMA_20811_M9_misf -> KLMA_20811_M9_misf_G1  (endoplasmic reticulum)

4698. KLMA 20811 M9 GPImisfoldII
   KLMA_20811_M9_misf_G3 -> KLMA_20811_M9_misf_G4  (endoplasmic reticulum)

4699. KLMA_20811_M9_Survaliancecplx formation of misfoled protein_Yos9p_Hrd3p_Hrd1p_Usa1p_Der1p
   KLMA_20811_M9_misf_G4 -> KLMA_20811_M9_misf_G5  (endoplasmic reticulum)

4700. KLMA_20811_degradation_misfolding_c
   KLMA 20811 misfolding -> KLMA 20811 subunit  (cytoplasm)